Histidine metabolism in Homo sapiens
Subsystem of HMR2 (ImNotaGit/MTA), a genome-scale metabolic model of Homo sapiens. It holds 17 reactions and 53 genes.

reaction | equation | compartment | EC | gene rule | PMID
HMR_4426 | acetylcarnosine + CoA <-> acetyl-CoA + carnosine | cytosol | 2.3.1.88 | NAA10 or NAA60 or NAA30 or NAA11 or NAA15 or NAA20 | -
HMR_5338 | acetyl-CoA + S-[2-carboxy-1-(1H-imidazol-4-yl)ethyl]-L-cysteine -> CoA + N-acetyl-S-[2-carboxy-1-(1H-imidazol-4-yl)ethyl]-L-cysteine | cytosol | 2.3.1.199 | ELOVL5 or ELOVL1 or ELOVL4 or ELOVL3 or ELOVL7 or ELOVL6 or ELOVL2 | -
HMR_5339 | H2O + N-acetyl-S-[2-carboxy-1-(1H-imidazol-4-yl)ethyl]-L-cysteine <-> acetate + S-[2-carboxy-1-(1H-imidazol-4-yl)ethyl]-L-cysteine | cytosol | 3.5.1.- | SIRT2 or SIRT6 or ACER3 or SIRT1 or SIRT5 or OARD1 or ACY3 or MACROD1 or NAAA or SIRT3 or NTAQ1 or NTAN1 or MACROD2 or SIRT7 | -
HMR_5336 | 2 H+ + H2O + S-[2-carboxy-1-(1H-imidazol-4-yl)ethyl]glutathione <-> glutamate + glycine + S-[2-carboxy-1-(1H-imidazol-4-yl)ethyl]-L-cysteine | cytosol | 3.5.1.- | SIRT2 or SIRT6 or ACER3 or SIRT1 or SIRT5 or OARD1 or ACY3 or MACROD1 or NAAA or SIRT3 or NTAQ1 or NTAN1 or MACROD2 or SIRT7 | -
HMR_4658 | 5-formiminotetrahydrofolate + glutamate <-> N-formimino-L-glutamate + THF | cytosol | 2.1.2.5 | FTCD | -
HMR_5340 | H+ + H2O + S-[2-carboxy-1-(1H-imidazol-4-yl)ethyl]-L-cysteine -> NH4+ + S-[2-carboxy-1-(1H-imidazol-4-yl)ethyl]-3-thiolactate | cytosol | 3.5.1.- | SIRT2 or SIRT6 or ACER3 or SIRT1 or SIRT5 or OARD1 or ACY3 or MACROD1 or NAAA or SIRT3 or NTAQ1 or NTAN1 or MACROD2 or SIRT7 | -
HMR_4428 | histidine -> CO2 + histamine | cytosol | 4.1.1.22, 4.1.1.28 | DDC or HDC | -
HMR_4429 | histamine + SAM -> N-methylhistamine + SAH | cytosol | 2.1.1.8 | HNMT | -
HMR_4430 | H2O + N-methylhistamine + O2 -> H2O2 + methylimidazole-acetaldehyde + NH3 | cytosol | 1.4.3.4 | AOC1 or MAOB or AOC3 or AOC2 or MAOA | -
HMR_4431 | H2O + methylimidazole-acetaldehyde + NAD+ -> H+ + methylimidazoleacetic acid + NADH | cytosol | 1.2.1.5 | ALDH3B1 or ALDH3A1 or ALDH3B2 or ALDH1A3 | -
HMR_8783 | H2O + histamine + O2 -> H2O2 + imidazole-4-acetaldehyde + NH3 | cytosol | 1.4.3.6, 1.4.3.21, 1.4.3.22 | AOC1 or AOC3 or AOC2 | -
HMR_8784 | H2O + imidazole-4-acetaldehyde + NAD+ -> H+ + imidazole-4-acetate + NADH | cytosol | 1.2.1.3 | ALDH3A2 or ALDH2 or ALDH1B1 or ALDH9A1 or ALDH7A1 | -
HMR_4437 | histidine -> NH3 + urocanate | cytosol | 4.3.1.3 | HAL | -
HMR_4712 | H2O + urocanate -> 4-imidazolone-5-propanoate | cytosol | 4.2.1.49 | UROC1 | -
HMR_4660 | 4-imidazolone-5-propanoate + H2O -> N-formimino-L-glutamate | cytosol | 3.5.2.7 | AMDHD1 | -
HMR_5337 | GSH + urocanate <-> S-[2-carboxy-1-(1H-imidazol-4-yl)ethyl]glutathione | cytosol | 2.5.1.- | COX10 or ARID4B or DHDDS or UBIAD1 or TYW2 | -
HMR_8786 | H2O + imidazole-4-acetaldehyde + NAD+ -> H+ + imidazole-4-acetate + NADH | mitochondria | 1.2.1.4, 1.2.1.5 | ALDH2 or ALDH1B1 or ALDH7A1 | -